Transport, Outer Membrane Porin in Fenollaria timonensis GD5
Subsystem of EMBL GEMs Fenollaria timonensis GD5, a genome-scale metabolic model of Fenollaria timonensis GD5. It holds 25 reactions.
The model file names no subsystems; reactions are grouped by the subsystem or pathway that their identifiers have in BiGG, VMH, KEGG or MetaCyc, so a group may be only a fragment of its pathway.

reaction | equation | compartment | EC | gene rule | PMID
3PEPTtex: LalaDgluMdap (tripeptide) transport via diffusion (extracellular to periplasm) | L-alanine-D-glutamate-meso-2,6-diaminoheptanedioate [extracellular space] <-> L-alanine-D-glutamate-meso-2,6-diaminoheptanedioate [periplasm] | several | - | - | -
ACGAtex: N-Acetyl-D-glucosamine transport via diffusion (extracellular to periplasm) | N-Acetyl-D-glucosamine [extracellular space] <-> N-Acetyl-D-glucosamine [periplasm] | several | - | - | -
ADEtex: Adenine transport via diffusion (extracellular to periplasm) | Adenine [extracellular space] <-> Adenine [periplasm] | several | - | - | -
AGMtex: Agmatine transport via diffusion (extracellular to periplasm) | Agmatine [extracellular space] <-> Agmatine [periplasm] | several | - | - | -
ALAtex: L-alanine transport via diffusion (extracellular to periplasm) | L-Alanine [extracellular space] <-> L-Alanine [periplasm] | several | - | - | -
ANHGMtex: GlcNAc-anhMurNAc transport via diffusion (extracellular to periplasm) | N-Acetyl-D-glucosamine(anhydrous)N-Acetylmuramic acid [extracellular space] <-> N-Acetyl-D-glucosamine(anhydrous)N-Acetylmuramic acid [periplasm] | several | - | - | -
ARGtex: L-arginine transport via diffusion (extracellular to periplasm) | L-Arginine [extracellular space] <-> L-Arginine [periplasm] | several | - | - | -
CD2tex: Cadmium (Cd+2) transport via diffusion (extracellular to periplasm) | Cadmium [extracellular space] <-> Cadmium [periplasm] | several | - | - | -
CHTBStex: Chitobiose transport via diffusion (extracellular to periplasm) | N,N'-diacetylchitobiose [extracellular space] <-> N,N'-diacetylchitobiose [periplasm] | several | - | - | -
CU2tex: Copper (Cu+2) transport via diffusion (extracellular to periplasm) | Cu2+ [extracellular space] <-> Cu2+ [periplasm] | several | - | - | -
FE3tex: Iron (III) transport via diffusion (extracellular to periplasm) | Fe3+ [extracellular space] <-> Fe3+ [periplasm] | several | - | - | -
G3PGtex: Glycerophoglycerol transport via diffusion (extracellular to periplasm) | Glycerophosphoglycerol [extracellular space] <-> Glycerophosphoglycerol [periplasm] | several | - | - | -
GLCtex: Glucose transport via diffusion (extracellular to periplasm) | D-Glucose [extracellular space] <-> D-Glucose [periplasm] | several | - | - | -
GLYtex: Glycine transport via diffusion (extracellular to periplasm) | Glycine [extracellular space] <-> Glycine [periplasm] | several | - | - | -
H2Otex: H2O transport via diffusion (extracellular to periplasm) | H2O [extracellular space] <-> H2O [periplasm] | several | - | none (spontaneous) | -
MELIBtex: Melibiose transport via diffusion (extracellular to periplasm) | Melibiose [extracellular space] <-> Melibiose [periplasm] | several | - | - | -
METtex: L-methionine transport via diffusion (extracellular to periplasm) | L-Methionine [extracellular space] <-> L-Methionine [periplasm] | several | - | - | -
MG2tex: Magnesium (Mg+2) transport via diffusion (extracellular to periplasm) | Magnesium [extracellular space] <-> Magnesium [periplasm] | several | - | - | -
MNtex: Manganese (Mn+2) transport via diffusion (extracellular to periplasm) | Mn2+ [extracellular space] <-> Mn2+ [periplasm] | several | - | - | -
NH4tex: Ammonia transport via diffusion (extracellular to periplasm) | Ammonium [extracellular space] <-> Ammonium [periplasm] | several | - | none (spontaneous) | -
NO2tex: Nitrite transport via diffusion (extracellular to periplasm) | Nitrite [extracellular space] <-> Nitrite [periplasm] | several | - | - | -
OCTAtex: Octanoate transport via diffusion (extracellular to periplasm) | Octanoate (n-C8:0) [extracellular space] <-> Octanoate (n-C8:0) [periplasm] | several | - | - | -
PItex: Phosphate transport via diffusion (extracellular to periplasm) | Phosphate [extracellular space] <-> Phosphate [periplasm] | several | - | - | -
PROGLYtex: L-Prolinylglycine transport via diffusion (extracellular to periplasm) | L-Prolinylglycine [extracellular space] <-> L-Prolinylglycine [periplasm] | several | - | - | -
Zn2tex: Zinc (Zn+2) transport via diffusion (extracellular to periplasm) | Zinc [extracellular space] <-> Zinc [periplasm] | several | - | - | -